iPfu, Genome-scale metabolic model of Pyrococcus furiosus Strain DSM 3638 (zhanglab/GEM-iPfu): "Other"
Organism: an organism or community that the file does not name
3 reactions and 3 genes.

1. L-Aspartate:tRNAAsp ligase (AMP-forming), EC 6.1.1.23
   ATP + L-Aspartic acid (Asp-L) + tRNA(Asn) <=> Diphosphate + AMP + aspartate-tRNA(asn)  (cytosol)
   Genes: PF0869

2. adenosylcobyric acid:(R)-1-aminopropan-2-ol ligase (ADP-forming), EC 6.3.1.10
   ATP + (R)-1-Aminopropan-2-ol + adenosyl-cobyric acid => H2O + ADP + Adenosyl cobinamide phosphate  (cytosol)
   Genes: PF0296

3. reduced coenzyme F420:oxygen oxidoreductase, EC 1.5.3.22
   O2 + 2 coenzyme ferredoxin 420-2 (reduced) <=> 2 H2O + 2 coenzyme ferredoxin 420-2 (oxidized)  (cytosol)
   Genes: PF0751

Genes: PF0869, PF0296, PF0751